Phosphatidylethanolamine Biosynthesis PE(14:1(9Z)/22:5(4Z,7Z,10Z,13Z,16Z)) (SMP0015109, PW015981)

Organism: Homo sapiens
Category: Metabolite Pathway / Metabolic

Summary
Phosphatidylethanolamines (PE) are a class of phospholipids that incorporate a phosphoric acid headgroup into a diacylglycerol backbone. They are the second most abundant phospholipid in eukaryotic cell membranes, and contrary to phosphatidylcholine, it is concentrated with phosphatidylserine in the cell membrane's inner leaflet. In Homo sapiens, there exist two phosphatidylethanolamine biosynthesis pathways. In the visualization, all enzymes that are dark green in colour are membrane-localized. The first pathway synthesizes phosphatidylethanolamine from ethanolamine via the Kennedy pathway. First, the cytosol-localized enzyme choline/ethanolamine kinase catalyzes the conversion of choline into phosphocholine. Second, choline-phosphate cytidylyltransferase, localized to the endoplasmic reticulum membrane, catalyzes the conversion of phosphocholine to CDP-choline. Last, choline/ethanolaminephosphotransferase catalyzes phosphatidylcholine biosynthesis from CDP-choline. It requires either magnesium or manganese ions as cofactors. Phosphatidylethanolamine is also synthesized from phosphatidylserine at the mitochondrial inner membrane by phosphatidylserine decarboxylase. Phosphatidylserine, itself, is synthesized using a base-exchange reaction with phosphatidylcholine. This reaction is catalyzed by phosphatidylserine synthase which is located in the endoplasmic reticulum membrane.

Proteins
Phosphatidylserine synthase 1 (PTDSS1, P48651); Phosphatidylserine decarboxylase proenzyme (PISD, Q9UG56); Ethanolamine-phosphate cytidylyltransferase (PCYT2, Q99447); Choline/ethanolaminephosphotransferase 1 (CEPT1, Q9Y6K0); Choline kinase alpha (CHKA, P35790)

Metabolites
Adenosine diphosphate; Adenosine triphosphate; CDP-Ethanolamine; Carbon dioxide; Choline; Cytidine monophosphate; Cytidine triphosphate; DG(14:1(9Z)/22:5(4Z,7Z,10Z,13Z,16Z)/0:0); Ethanolamine; Hydrogen Ion; L-Serine; O-Phosphoethanolamine; PC(14:1(9Z)/22:5(4Z,7Z,10Z,13Z,16Z)); PE(14:1(9Z)/22:5(4Z,7Z,10Z,13Z,16Z)); PS(14:1(9Z)/22:5(4Z,7Z,10Z,13Z,16Z)); Pyrophosphate

Steps
1. PC(14:1(9Z)/22:5(4Z,7Z,10Z,13Z,16Z)) + L-Serine => Choline + PS(14:1(9Z)/22:5(4Z,7Z,10Z,13Z,16Z)); catalysed by Phosphatidylserine synthase 1 (PTDSS1); EC 2.7.8.-
2. PS(14:1(9Z)/22:5(4Z,7Z,10Z,13Z,16Z)) => Carbon dioxide + PE(14:1(9Z)/22:5(4Z,7Z,10Z,13Z,16Z)); catalysed by Phosphatidylserine decarboxylase proenzyme (PISD)
3. Ethanolamine + Adenosine triphosphate => Adenosine diphosphate + Hydrogen Ion + O-Phosphoethanolamine; catalysed by Choline kinase alpha (CHKA); EC 2.7.1.82
4. Cytidine triphosphate + O-Phosphoethanolamine => CDP-Ethanolamine + Pyrophosphate; catalysed by Ethanolamine-phosphate cytidylyltransferase (PCYT2); EC 2.7.7.14
5. DG(14:1(9Z)/22:5(4Z,7Z,10Z,13Z,16Z)/0:0) + CDP-Ethanolamine => Cytidine monophosphate + PE(14:1(9Z)/22:5(4Z,7Z,10Z,13Z,16Z)); catalysed by Choline/ethanolaminephosphotransferase 1 (CEPT1)

Linked pathways
Phosphatidylcholine Biosynthesis via PC(14:1(9Z)/22:5(4Z,7Z,10Z,13Z,16Z))

References
PMID 22791820, PMID 10893425, PMID 19915674, PMID 1618328, PMID 16554811, PMID 15489334, PMID 9083101, PMID 14702039